One subsystem of Path2Models BMID000000140966, a genome-scale metabolic model of Chloroflexus aurantiacus (strain ATCC 29366 / DSM 635 / J-10-fl): 1 reaction and 1 gene.
The model assigns no subsystems; reactions are grouped by the KEGG pathway of their KEGG reaction, so a group may be only a fragment of its pathway. Arrows are two-way because the pipeline did not curate directions.

reaction | equation | compartment | EC | gene rule | PMID
delta2-isopentenyl-diphosphate:tRNA isopentenyltransferase | Dimethylallyl diphosphate + polynucleotide <=> diphosphate(3-) + tRNA containing 6-isopentenyladenosine | intracellular | 2.5.1.75, 2.5.1.8 | Caur_0351 | -

Subsystem: Zeatin biosynthesis